One subsystem of reducedModel-iJO-EX_xyl-D(e)-aerobic (zakandrewking/optSwap), a genome-scale metabolic model of Escherichia coli str. K-12 substr. MG1655: 35 reactions and 35 genes.

1. adenosylmethionine decarboxylase, EC 4.1.1.50
   S-Adenosyl-L-methionine + H+ -> S-Adenosylmethioninamine + CO2  (cytosol)
   Genes: speD [b0120]

2. spermidine synthase, EC 2.5.1.16
   S-Adenosylmethioninamine + Putrescine -> 5-Methylthioadenosine + H+ + Spermidine  (cytosol)
   Genes: speE [b0121]

3. methylthioadenosine nucleosidase, EC 3.2.2.16, 3.2.2.9
   5-Methylthioadenosine + H2O -> 5-Methylthio-D-ribose + Adenine  (cytosol)
   Genes: mtn [b0159]

4. Glutathionylspermidine synthetase, EC 6.3.1.8, 6.3.1.9
   ATP + Reduced glutathione + Spermidine -> ADP + Glutathionylspermidine + H+ + Phosphate  (cytosol)
   Genes: gss [b2988]

5. Glutathionylspermidine amidase, EC 3.5.1.-, 3.5.1.78
   Glutathionylspermidine + H2O -> Reduced glutathione + Spermidine  (cytosol)
   Genes: gss [b2988]

6. arginine decarboxylase, EC 4.1.1.19
   L-Arginine + H+ -> Agmatine + CO2  (periplasm)
   Genes: speA [b2938]

7. carbamoyl-phosphate synthase (glutamine-hydrolysing), EC 6.3.5.5
   2 ATP + L-Glutamine + H2O + Bicarbonate -> 2 ADP + Carbamoyl phosphate + L-Glutamate + 2 H+ + Phosphate  (cytosol)
   Genes: carA [b0032] and carB [b0033]

8. ornithine carbamoyltransferase, EC 2.1.3.3
   Carbamoyl phosphate + Ornithine -> L-Citrulline + H+ + Phosphate  (cytosol)
   Genes: argI [b4254] or argF [b0273]

9. argininosuccinate synthase, EC 6.3.4.5
   L-Aspartate + ATP + L-Citrulline -> AMP + N(omega)-(L-Arginino)succinate + H+ + Diphosphate  (cytosol)
   Genes: argG [b3172]

10. argininosuccinate lyase, EC 4.3.2.1
   N(omega)-(L-Arginino)succinate -> L-Arginine + Fumarate  (cytosol)
   Genes: argH [b3960]

11. arginine decarboxylase, EC 4.1.1.19
   L-Arginine + H+ -> Agmatine + CO2  (cytosol)
   Genes: adiA [b4117]

12. agmatinase, EC 3.5.3.11
   Agmatine + H2O -> Putrescine + Urea  (cytosol)
   Genes: speB [b2937]

13. Putrescine Transaminase, EC 2.6.1.29, 2.6.1.82
   2-Oxoglutarate + Putrescine -> 4-Aminobutanal + L-Glutamate  (cytosol)
   Genes: patA [b3073]

14. Aminobutyraldehyde dehydrogenase, EC 1.2.1.-, 1.2.1.19, 1.2.1.3
   4-Aminobutanal + H2O + NAD+ -> 4-Aminobutanoate + 2 H+ + NADH  (cytosol)
   Genes: patD [b1444]

15. 4-aminobutyrate transaminase, EC 2.6.1.19
   4-Aminobutanoate + 2-Oxoglutarate -> L-Glutamate + Succinic semialdehyde  (cytosol)
   Genes: gabT [b2662] or puuE [b1302]

16. N-acetylglutamate synthase, EC 2.3.1.1
   Acetyl-CoA + L-Glutamate -> N-Acetyl-L-glutamate + CoA + H+  (cytosol)
   Genes: argA [b2818]

17. acetylglutamate kinase, EC 2.7.2.8
   N-Acetyl-L-glutamate + ATP -> N-Acetyl-L-glutamyl 5-phosphate + ADP  (cytosol)
   Genes: argB [b3959]

18. N-acetyl-g-glutamyl-phosphate reductase, EC 1.2.1.38
   N-Acetyl-L-glutamyl 5-phosphate + H+ + NADPH -> N-Acetyl-L-glutamate 5-semialdehyde + NADP+ + Phosphate  (cytosol)
   Genes: argC [b3958]

19. acetylornithine transaminase, EC 2.6.1.11
   N-Acetyl-L-glutamate 5-semialdehyde + L-Glutamate -> N2-Acetyl-L-ornithine + 2-Oxoglutarate  (cytosol)
   Genes: astC [b1748] or argD [b3359]

20. acetylornithine deacetylase, EC 3.5.1.14, 3.5.1.16
   N2-Acetyl-L-ornithine + H2O -> Acetate + Ornithine  (cytosol)
   Genes: argE [b3957]

21. Ornithine Decarboxylase, EC 4.1.1.17
   H+ + Ornithine -> CO2 + Putrescine  (cytosol)
   Genes: speC [b2965] or speF [b0693]

22. Succinylornithine transaminase, EC 2.6.1.81
   2-Oxoglutarate + N2-Succinyl-L-ornithine -> L-Glutamate + N2-Succinyl-L-glutamate 5-semialdehyde  (cytosol)
   Genes: astC [b1748]

23. glutamate 5-kinase, EC 2.7.2.11
   ATP + L-Glutamate -> ADP + L-Glutamate 5-phosphate  (cytosol)
   Genes: proB [b0242]

24. glutamate-5-semialdehyde dehydrogenase, EC 1.2.1.41
   L-Glutamate 5-phosphate + H+ + NADPH -> L-Glutamate 5-semialdehyde + NADP+ + Phosphate  (cytosol)
   Genes: proA [b0243]

25. L-glutamate 5-semialdehyde dehydratase (spontaneous)
   L-Glutamate 5-semialdehyde -> 1-Pyrroline-5-carboxylate + H+ + H2O  (cytosol)
   Genes: none (spontaneous)

26. 1-pyrroline-5-carboxylate dehydrogenase, EC 1.2.1.88, 1.5.1.12
   1-Pyrroline-5-carboxylate + 2 H2O + NAD+ -> L-Glutamate + H+ + NADH  (cytosol)
   Genes: putA [b1014]

27. pyrroline-5-carboxylate reductase, EC 1.5.1.2
   1-Pyrroline-5-carboxylate + 2 H+ + NADPH -> NADP+ + L-Proline  (cytosol)
   Genes: proC [b0386]

28. Proline dehydrogenase, EC 1.5.-.-, 1.5.99.8
   FAD + L-Proline -> 1-Pyrroline-5-carboxylate + FADH2 + H+  (cytosol)
   Genes: putA [b1014]

29. Succinylglutamic semialdehyde dehydrogenase, EC 1.2.1.71
   H2O + NAD+ + N2-Succinyl-L-glutamate 5-semialdehyde -> 2 H+ + NADH + N2-Succinyl-L-glutamate  (cytosol)
   Genes: astD [b1746]

30. Succinylglutamate desuccinylase, EC 3.5.1.96
   H2O + N2-Succinyl-L-glutamate -> L-Glutamate + Succinate  (cytosol)
   Genes: astE [b1744]

31. N-acetylornithine deacetylase
   N-Acetyl-L-glutamate 5-semialdehyde + H2O -> Acetate + L-Glutamate 5-semialdehyde  (cytosol)
   Genes: argE [b3957]

32. succinate-semialdehyde dehydrogenase (NAD), EC 1.2.1.16, 1.2.1.24
   H2O + NAD+ + Succinic semialdehyde -> 2 H+ + NADH + Succinate  (cytosol)
   Genes: sad [b1525]

33. succinate-semialdehyde dehydrogenase (NADP), EC 1.2.1.16, 1.2.1.79
   H2O + NADP+ + Succinic semialdehyde -> 2 H+ + NADPH + Succinate  (cytosol)
   Genes: gabD [b2661] or sad [b1525]

34. Arginine succinyltransferase, EC 2.3.1.109
   L-Arginine + Succinyl-CoA -> CoA + H+ + N2-Succinyl-L-arginine  (cytosol)
   Genes: astA [b1747]

35. Succinylarginine dihydrolase, EC 3.5.3.23
   2 H+ + 2 H2O + N2-Succinyl-L-arginine -> CO2 + 2 Ammonium + N2-Succinyl-L-ornithine  (cytosol)
   Genes: astB [b1745]

Subsystem: Arginine and Proline Metabolism